Mannan Metabolism in an organism or community that the file does not name
Subsystem of AA5 (Toepfer-Lab/C7-maize-syncom), a genome-scale metabolic model of an organism or community that the file does not name. It holds 3 reactions and 1 gene.
The model file names no subsystems; reactions are grouped by the subsystem or pathway that their identifiers have in BiGG, VMH, KEGG or MetaCyc, so a group may be only a fragment of its pathway.

- H2O + Mannotetraose => D-Mannose + Mannotriose (beta-1,4) in the cytosol. Mannase, encoded by WP_079241067.1.
- H2O + Mannotriose (beta-1,4) => D-Mannose + Mannobiose (beta-1,4) in the cytosol. Mannase, encoded by WP_079241067.1.
- H2O + Mannobiose (beta-1,4) => 2 D-Mannose in the cytosol. Mannase, encoded by WP_079241067.1.